# Cardiolipin Biosynthesis CL(20:2(11Z,14Z)/22:5(7Z,10Z,13Z,16Z,19Z)/16:1(9Z)/18:4(6Z,9Z,12Z,15Z)) (SMP0254674)

Organism: Homo sapiens
Category: Metabolite Pathway / Metabolic

## Summary
Cardiolipin (CL) is an important component of the inner mitochondrial membrane where it constitutes about 20% of the total lipid composition. It is essential for the optimal function of numerous enzymes that are involved in mitochondrial energy metabolism (Wikipedia). Cardiolipin biosynthesis occurs mainly in the mitochondria, but there also exists an alternative synthesis route for CDP-diacylglycerol that takes place in the endoplasmic reticulum. This second route may supplement this pathway. All membrane-localized enzymes are coloured dark green in the image. First, dihydroxyacetone phosphate (or glycerone phosphate) from glycolysis is used by the cytosolic enzyme glycerol-3-phosphate dehydrogenase [NAD(+)] to synthesize sn-glycerol 3-phosphate. Second, the mitochondrial outer membrane enzyme glycerol-3-phosphate acyltransferase esterifies an acyl-group to the sn-1 position of sn-glycerol 3-phosphate to form 1-acyl-sn-glycerol 3-phosphate (lysophosphatidic acid or LPA). Third, the enzyme 1-acyl-sn-glycerol-3-phosphate acyltransferase converts LPA into phosphatidic acid (PA or 1,2-diacyl-sn-glycerol 3-phosphate) by esterifying an acyl-group to the sn-2 position of the glycerol backbone. PA is then transferred to the inner mitochondrial membrane to continue cardiolipin synthesis. Fourth, magnesium-dependent phosphatidate cytidylyltransferase catalyzes the conversion of PA into CDP-diacylglycerol. Fifth, CDP-diacylglycerol--glycerol-3-phosphate 3-phosphatidyltransferase synthesizes phosphatidylglycerophosphate (PGP). Sixth, phosphatidylglycerophosphatase and protein-tyrosine phosphatase dephosphorylates PGP to form phosphatidylglycerol (PG). Last, cardiolipin synthase catalyzes the synthesis of cardiolipin by transferring a phosphatidyl group from a second CDP-diacylglycerol to PG. It requires a divalent metal cation cofactor.

## References
PMID 16678169, PMID 21173190, PMID 22409430, PMID 16460752, PMID 24549054, PMID 7772607, PMID 14702039, PMID 17974005